iYali4_cobra (edkerk/YarrowiaLipolytica-GEM): Transport, ER membrane
Organism: Yarrowia lipolytica CLIB122
54 reactions.

- laurate [cytoplasm] ⇌ laurate [endoplasmic reticulum membrane]. laurate transport, cytoplasm-ER membrane, no gene assigned.
- myristate [cytoplasm] ⇌ myristate [endoplasmic reticulum membrane]. myristate transport, cytoplasm-ER membrane, no gene assigned.
- palmitate [cytoplasm] ⇌ palmitate [endoplasmic reticulum membrane]. palmitate transport, cytoplasm-ER membrane, no gene assigned.
- palmitoleate [cytoplasm] ⇌ palmitoleate [endoplasmic reticulum membrane]. palmitoleate transport, cytoplasm-ER membrane, no gene assigned.
- stearate [cytoplasm] ⇌ stearate [endoplasmic reticulum membrane]. stearate transport, cytoplasm-ER membrane, no gene assigned.
- oleate [cytoplasm] ⇌ oleate [endoplasmic reticulum membrane]. oleate transport, cytoplasm-ER membrane, no gene assigned.
- malonyl-CoA [cytoplasm] ⇌ malonyl-CoA [endoplasmic reticulum membrane]. malonyl-CoA transport, cytoplasm-ER membrane, no gene assigned.
- lauroyl-CoA [cytoplasm] ⇌ lauroyl-CoA [endoplasmic reticulum membrane]. lauroyl-CoA transport, cytoplasm-ER membrane, no gene assigned.
- myristoyl-CoA [cytoplasm] ⇌ myristoyl-CoA [endoplasmic reticulum membrane]. myristoyl-CoA transport, cytoplasm-ER membrane, no gene assigned.
- palmitoyl-CoA [cytoplasm] ⇌ palmitoyl-CoA [endoplasmic reticulum membrane]. palmitoyl-CoA transport, cytoplasm-ER membrane, no gene assigned.
- palmitoleoyl-CoA [cytoplasm] ⇌ palmitoleoyl-CoA [endoplasmic reticulum membrane]. palmitoleoyl-CoA transport, cytoplasm-ER membrane, no gene assigned.
- stearoyl-CoA [cytoplasm] ⇌ stearoyl-CoA [endoplasmic reticulum membrane]. stearoyl-CoA transport, cytoplasm-ER membrane, no gene assigned.
- oleoyl-CoA [cytoplasm] ⇌ oleoyl-CoA [endoplasmic reticulum membrane]. oleoyl-CoA transport, cytoplasm-ER membrane, no gene assigned.
- icosanoyl-CoA [cytoplasm] ⇌ icosanoyl-CoA [endoplasmic reticulum membrane]. icosanoyl-CoA transport, cytoplasm-ER membrane, no gene assigned.
- docosanoyl-CoA [cytoplasm] ⇌ docosanoyl-CoA [endoplasmic reticulum membrane]. docosanoyl-CoA transport, cytoplasm-ER membrane, no gene assigned.
- tetracosanoyl-CoA [cytoplasm] ⇌ tetracosanoyl-CoA [endoplasmic reticulum membrane]. tetracosanoyl-CoA transport, cytoplasm-ER membrane, no gene assigned.
- hexacosanoyl-CoA [cytoplasm] ⇌ hexacosanoyl-CoA [endoplasmic reticulum membrane]. hexacosanoyl-CoA transport, cytoplasm-ER membrane, no gene assigned.
- H+ [cytoplasm] ⇌ H+ [endoplasmic reticulum membrane]. H+ transport, cytoplasm-ER membrane, no gene assigned.
- H2O [cytoplasm] ⇌ H2O [endoplasmic reticulum membrane]. H2O transport, cytoplasm-ER membrane, no gene assigned.
- CO2 [cytoplasm] ⇌ CO2 [endoplasmic reticulum membrane]. CO2 transport, cytoplasm-ER membrane, no gene assigned.
- CoA [cytoplasm] ⇌ CoA [endoplasmic reticulum membrane]. coenzyme A transport, cytoplasm-ER membrane, no gene assigned.
- NADPH [cytoplasm] ⇌ NADPH [endoplasmic reticulum membrane]. NADPH transport, cytoplasm-ER membrane, no gene assigned.
- NADP(+) [cytoplasm] ⇌ NADP(+) [endoplasmic reticulum membrane]. NADP(+) transport, cytoplasm-ER membrane, no gene assigned.
- oxygen [cytoplasm] ⇌ oxygen [endoplasmic reticulum membrane]. O2 transport, cytoplasm-ER membrane, no gene assigned.
- NADH [cytoplasm] ⇌ NADH [endoplasmic reticulum membrane]. NADH transport, cytoplasm-ER membrane, no gene assigned.
- NAD [cytoplasm] ⇌ NAD [endoplasmic reticulum membrane]. NAD transport, cytoplasm-ER membrane, no gene assigned.
- glycerol 3-phosphate [cytoplasm] ⇌ glycerol 3-phosphate [endoplasmic reticulum membrane]. glycerol 3-phosphate transport, cytoplasm-ER membrane, no gene assigned.
- dihydroxyacetone phosphate [cytoplasm] ⇌ dihydroxyacetone phosphate [endoplasmic reticulum membrane]. dihydroxyacetone phosphate transport, cytoplasm-ER membrane, no gene assigned.
- diphosphate [cytoplasm] ⇌ diphosphate [endoplasmic reticulum membrane]. diphosphate transport, cytoplasm-ER membrane, no gene assigned.
- phosphate [cytoplasm] ⇌ phosphate [endoplasmic reticulum membrane]. phosphate transport, cytoplasm-ER membrane, no gene assigned.
- CTP [cytoplasm] ⇌ CTP [endoplasmic reticulum membrane]. CTP transport, cytoplasm-ER membrane, no gene assigned.
- CDP [cytoplasm] ⇌ CDP [endoplasmic reticulum membrane]. CDP transport, cytoplasm-ER membrane, no gene assigned.
- CMP [cytoplasm] ⇌ CMP [endoplasmic reticulum membrane]. CMP transport, cytoplasm-ER membrane, no gene assigned.
- CDP-ethanolamine [cytoplasm] ⇌ CDP-ethanolamine [endoplasmic reticulum membrane]. CDP-ethanolamine transport, cytoplasm-ER membrane, no gene assigned.
- CDP-choline [cytoplasm] ⇌ CDP-choline [endoplasmic reticulum membrane]. CDP-choline transport, cytoplasm-ER membrane, no gene assigned.
- ATP [cytoplasm] ⇌ ATP [endoplasmic reticulum membrane]. ATP transport, cytoplasm-ER membrane, no gene assigned.
- AMP [cytoplasm] ⇌ AMP [endoplasmic reticulum membrane]. AMP transport, cytoplasm-ER membrane, no gene assigned.
- L-serine [cytoplasm] ⇌ L-serine [endoplasmic reticulum membrane]. L-serine transport, cytoplasm-ER membrane, no gene assigned.
- myo-inositol [cytoplasm] ⇌ myo-inositol [endoplasmic reticulum membrane]. myo-inositol transport, cytoplasm-ER membrane, no gene assigned.
- S-adenosyl-L-methionine [cytoplasm] ⇌ S-adenosyl-L-methionine [endoplasmic reticulum membrane]. S-adenosyl-L-methionine transport, cytoplasm-ER membrane, no gene assigned.
- S-adenosyl-L-homocysteine [cytoplasm] ⇌ S-adenosyl-L-homocysteine [endoplasmic reticulum membrane]. S-adenosyl-L-homocysteine transport, cytoplasm-ER membrane, no gene assigned.
- episterol [cytoplasm] ⇌ episterol [endoplasmic reticulum membrane]. episterol transport, cytoplasm-ER membrane, no gene assigned.
- fecosterol [cytoplasm] ⇌ fecosterol [endoplasmic reticulum membrane]. fecosterol transport, cytoplasm-ER membrane, no gene assigned.
- lanosterol [cytoplasm] ⇌ lanosterol [endoplasmic reticulum membrane]. lanosterol transport, cytoplasm-ER membrane, no gene assigned.
- ergosterol [cytoplasm] ⇌ ergosterol [endoplasmic reticulum membrane]. ergosterol transport, cytoplasm-ER membrane, no gene assigned.
- zymosterol [cytoplasm] ⇌ zymosterol [endoplasmic reticulum membrane]. zymosterol transport, cytoplasm-ER membrane, no gene assigned.
- sn-glycero-3-phosphocholine [endoplasmic reticulum membrane] ⇌ sn-glycero-3-phosphocholine [cytoplasm]. sn-glycero-3-phosphocholine transport, ER membrane-cytoplasm, no gene assigned.
- phosphatidyl-L-serine [endoplasmic reticulum membrane] ⇌ phosphatidyl-L-serine [cytoplasm]. phosphatidyl-L-serine transport, ER membrane-cytoplasm, no gene assigned.
- phosphatidylcholine [endoplasmic reticulum membrane] ⇌ phosphatidylcholine [cytoplasm]. phosphatidylcholine transport, ER membrane-cytoplasm, no gene assigned.
- phosphatidylethanolamine [endoplasmic reticulum membrane] ⇌ phosphatidylethanolamine [cytoplasm]. phosphatidylethanolamine transport, ER membrane-cytoplasm, no gene assigned.
- triglyceride [endoplasmic reticulum membrane] ⇌ triglyceride [cytoplasm]. triglyceride transport, ER membrane-cytoplasm, no gene assigned.
- diglyceride [cytoplasm] ⇌ diglyceride [endoplasmic reticulum membrane]. diglyceride transport, cytoplasm-ER membrane, no gene assigned.
- 1-phosphatidyl-1D-myo-inositol [cytoplasm] ⇌ 1-phosphatidyl-1D-myo-inositol [endoplasmic reticulum membrane]. 1-phosphatidyl-1D-myo-inositol transport, cytoplasm-ER membrane, no gene assigned.
- linoleoyl-CoA [cytoplasm] ⇌ linoleoyl-CoA [endoplasmic reticulum membrane]. linoleoyl-CoA transport, cytoplasm-ER membrane, no gene assigned.